BA (cumbof/muODE): LNT-DEGRADATION
Organism: an organism or community that the file does not name
13 reactions and 7 genes.

reaction | equation | compartment | EC | gene rule | PMID
ATP phosphohydrolase (disaccharide-importing) | H2O [cytosol] + ATP [cytosol] + LACT [extracellular space] → Phosphate [cytosol] + H+ [cytosol] + ADP [cytosol] + LACT [cytosol] | several | 7.5.2.2 | AP009256_1_1642 or AP009256_1_199 | -
Lactose galactohydrolase | H2O + LACT → D-Glucose + Galactose | cytosol | 3.2.1.108 | AP009256_1_1258 or AP009256_1_1456 or AP009256_1_1631 or AP009256_1_1653 or AP009256_1_1658 | -
Lactose galactohydrolase | H2O + LACT → Galactose + ALPHA-D-GLUCOSE | cytosol | 3.2.1.108 | AP009256_1_1258 or AP009256_1_1456 or AP009256_1_1631 or AP009256_1_1653 or AP009256_1_1658 | -
Lactose galactohydrolase | H2O + LACT → beta D-Galactose + ALPHA-D-GLUCOSE | cytosol | 3.2.1.108 | AP009256_1_1258 or AP009256_1_1456 or AP009256_1_1631 or AP009256_1_1653 or AP009256_1_1658 | -
Lactase | H2O + LACT → beta-D-Glucose + beta D-Galactose | cytosol | 3.2.1.108 | AP009256_1_1258 or AP009256_1_1456 or AP009256_1_1631 or AP009256_1_1653 or AP009256_1_1658 | -
ATP phosphohydrolase (disaccharide-importing) | H2O [cytosol] + ATP [cytosol] + Amylotriose [extracellular space] → Phosphate [cytosol] + H+ [cytosol] + ADP [cytosol] + Amylotriose [cytosol] | several | 7.5.2.1 | AP009256_1_1642 | -
ATP phosphohydrolase (disaccharide-importing) | H2O [cytosol] + ATP [cytosol] + Maltoheptaose [extracellular space] → Phosphate [cytosol] + H+ [cytosol] + ADP [cytosol] + Maltoheptaose [cytosol] | several | 7.5.2.2 | AP009256_1_1642 or AP009256_1_199 | -
ATP phosphohydrolase (disaccharide-importing) | H2O [cytosol] + ATP [cytosol] + TRHL [extracellular space] → Phosphate [cytosol] + H+ [cytosol] + ADP [cytosol] + TRHL [cytosol] | several | 7.5.2.2 | AP009256_1_1642 or AP009256_1_199 | -
ATP phosphohydrolase (disaccharide-importing) | H2O [cytosol] + ATP [cytosol] + Stachyose [extracellular space] → Phosphate [cytosol] + H+ [cytosol] + ADP [cytosol] + Stachyose [cytosol] | several | 3.6.3.18 | AP009256_1_1642 or AP009256_1_199 | -
ATP phosphohydrolase (lbeta-lactose importing) | H2O [cytosol] + ATP [cytosol] + beta-Lactose [extracellular space] → Phosphate [cytosol] + H+ [cytosol] + ADP [cytosol] + beta-Lactose [cytosol] | several | 7.5.2.2 | AP009256_1_1642 or AP009256_1_199 | -
Lactose galactohydrolase | H2O + beta-Lactose → beta-D-Glucose + beta D-Galactose | cytosol | 3.2.1.108 | AP009256_1_1258 or AP009256_1_1456 or AP009256_1_1631 or AP009256_1_1653 or AP009256_1_1658 | -
Lactose galactohydrolase | H2O + beta-Lactose → D-Glucose + Galactose | cytosol | 3.2.1.108 | AP009256_1_1258 or AP009256_1_1456 or AP009256_1_1631 or AP009256_1_1653 or AP009256_1_1658 | -
Lacto-N-biose ABC transporter | H2O [cytosol] + ATP [cytosol] + Lacto-N-biose [extracellular space] → Phosphate [cytosol] + H+ [cytosol] + ADP [cytosol] + Lacto-N-biose [cytosol] | several | 7.5.2.2 | AP009256_1_1642 or AP009256_1_199 | -